Histidine metabolism in Lactobacillus delbrueckii subsp. bulgaricus
Subsystem of Lactobacillus delbrueckii subsp. bulgaricus PB2003/044-T3-4 (Tjmoutinho/Lactobacillus), a genome-scale metabolic model of Lactobacillus delbrueckii subsp. bulgaricus. It holds 5 reactions and 5 genes.
The model file names no subsystems; reactions are grouped by the subsystem or pathway that their identifiers have in BiGG, VMH, KEGG or MetaCyc, so a group may be only a fragment of its pathway.

- H2O + Anserine ⇌ beta-Alanine + 1-Methylhistidine in the cytosol. beta-Alanyl-N(pai)-methyl-L-histidine hydrolase (EC 3.4.13.20, 3.4.13.5), encoded by 784613_._4_._peg_._408.
- H2O + N-Formyl-L-aspartate ⇌ L-Aspartate + Formate in the cytosol. N-Formyl-L-aspartate amidohydrolase (EC 3.5.1.15, 3.5.1.8), encoded by 784613_._4_._peg_._1439.
- L-Glutamate + Formamide → H2O + N-Formimino-L-glutamate in the cytosol. N-Formimino-L-glutamate formiminohydrolase (EC 3.5.3.8), encoded by 784613_._4_._peg_._467.
- L-Glutamate + 5-Formiminotetrahydrofolate ⇌ Tetrahydrofolate + N-Formimino-L-glutamate in the cytosol. 5-Formiminotetrahydrofolate:L-glutamate N-formiminotransferase (EC 2.1.2.5), encoded by 784613_._4_._peg_._510.
- H+ + L-Histidine ⇌ CO2 + Histamine in the cytosol. L-histidine carboxy-lyase (histamine-forming) (EC 4.1.1.22, 4.1.1.28), encoded by 784613_._4_._peg_._243.